One subsystem of The Consensus Genome-Scale Metabolic Model of Yeast (hongzhonglu/digital_cell_course), a genome-scale metabolic model of Saccharomyces cerevisiae S288C: 10 reactions and 5 genes.

1. 4-hydroxy-L-threonine synthase, EC 4.2.3.1
   4-(phosphonooxy)-L-threonine + H2O → 4-hydroxy-L-threonine + phosphate  (cytoplasm)
   Genes: THR4
   Evidence: PMID 8082795

2. pyridoxine oxidase, EC 1.4.3.5
   oxygen + pyridoxine → hydrogen peroxide + pyridoxal  (cytoplasm)
   Genes: PDX3

3. pyridoxal oxidase, EC 1.4.3.5
   ammonium + 2 H2O + 0.5 oxygen + pyridoxal → 2 hydrogen peroxide + pyridoxamine  (cytoplasm)
   Genes: PDX3

4. pyridoxamine kinase
   ATP + pyridoxamine → ADP + H+ + pyridoxamine 5'-phosphate  (cytoplasm)
   Genes: BUD17

5. pyridoxamine 5'-phosphate oxidase, EC 1.4.3.5
   H2O + oxygen + pyridoxamine 5'-phosphate → ammonium + hydrogen peroxide + pyridoxal 5'-phosphate  (cytoplasm)
   Genes: PDX3

6. pyridoxamine phosphatase
   H2O + pyridoxamine 5'-phosphate → phosphate + pyridoxamine  (cytoplasm)

7. pyridoxal kinase
   ATP + pyridoxal → ADP + H+ + pyridoxal 5'-phosphate  (cytoplasm)
   Genes: BUD17

8. Pyridoxine:NADP+ 4-oxidoreductase, EC 1.1.1.65
   NADP(+) + pyridoxine ⇌ H+ + NADPH + pyridoxal  (cytoplasm)
   Genes: YPR127W
   Note: added after new annotation (PR #142)

9. pyridoxine kinase, EC 2.7.1.35
   ATP + pyridoxine → ADP + H+ + pyridoxine 5'-phosphate  (cytoplasm)
   Genes: BUD16

10. pyridoxine 5'-phosphate oxidase, EC 1.4.3.5
   oxygen + pyridoxine 5'-phosphate → hydrogen peroxide + pyridoxal 5'-phosphate  (cytoplasm)
   Genes: PDX3
   Note: rxnDirection curated (PR #227)

Subsystem: Vitamin b6 metabolism